Valine, leucine and isoleucine biosynthesis in Coriobacterium glomerans PW2
Subsystem of KBase model GCF_000195315.1, a genome-scale metabolic model of Coriobacterium glomerans PW2. It holds 4 reactions.
The model file names no subsystems; reactions are grouped by the subsystem or pathway that their identifiers have in BiGG, VMH, KEGG or MetaCyc, so a group may be only a fragment of its pathway.

reaction | equation | compartment | EC | gene rule | PMID
L-Valine:pyruvate aminotransferase | Pyruvate + L-Valine -> L-Alanine + 3-Methyl-2-oxobutanoate | cytosol | 2.6.1.66 | - | -
acetyl-CoA:3-methyl-2-oxobutanoate C-acetyltransferase (thioester-hydrolysing, carboxymethyl-forming) | H2O + Acetyl-CoA + 3-Methyl-2-oxobutanoate -> CoA + H+ + 2-Isopropylmalate | cytosol | 2.3.3.13, 4.1.3.12 | - | -
(R)-2,3-Dihydroxy-3-methylpentanoate hydro-lyase | 2,3-Dihydroxy-3-methylvalerate -> H2O + 3MOP | cytosol | 4.2.1.9 | - | -
pyruvate:2-oxobutanoate acetaldehydetransferase (decarboxylating) | Pyruvate + H+ + 2-Oxobutyrate -> CO2 + 2-Aceto-2-hydroxybutanoate | cytosol | 2.2.1.6 | - | -